KBase model GCF_000021285.1: Folate biosynthesis
Organism: Thermosipho africanus TCF52B
10 reactions and 5 genes.
The model file names no subsystems; reactions are grouped by the subsystem or pathway that their identifiers have in BiGG, VMH, KEGG or MetaCyc, so a group may be only a fragment of its pathway.

- H2O + GTP -> Formamidopyrimidine nucleoside triphosphate in the cytosol. GTP 8,9-hydrolase (EC 3.5.4.16), encoded by THA_RS06880. KEGG R00428.
- H2O + Formamidopyrimidine nucleoside triphosphate <-> Formate + H+ + 2,5-Diaminopyrimidine nucleoside triphosphate in the cytosol. formamidopyrimidine nucleoside triphosphate amidohydrolase (EC 3.5.4.16), encoded by THA_RS06880. KEGG R05046.
- 2,5-Diaminopyrimidine nucleoside triphosphate <-> 2,5-Diamino-6-(5'-triphosphoryl-3',4'-trihydroxy-2'-oxopentyl)- amino-4-oxopyrimidine in the cytosol. 2,5-Diaminopyrimidine nucleoside triphosphate mutase (EC 3.5.4.16), encoded by THA_RS06880. KEGG R05048.
- 2,5-Diamino-6-(5'-triphosphoryl-3',4'-trihydroxy-2'-oxopentyl)- amino-4-oxopyrimidine -> H2O + 7,8-Dihydroneopterin 3'-triphosphate in the cytosol. 2-Amino-4-hydroxy-6-(erythro-1,2,3-trihydroxypropyl) dihydropteridine triphosphate hydrolase (EC 3.5.4.16), encoded by THA_RS06880. KEGG R04639.
- 3 H2O + 7,8-Dihydroneopterin 3'-triphosphate -> 3 Phosphate + 3 H+ + Dihydroneopterin in the cytosol. 2-Amino-4-hydroxy-6-(erythro-1,2,3-trihydroxypropyl) dihydropteridine triphosphate phosphohydrolase (alkaline optimum) (EC 3.1.3.1), encoded by THA_RS04195 and THA_RS02465. KEGG R04620.
- Dihydroneopterin -> Glycolaldehyde + 6-hydroxymethyl dihydropterin in the cytosol. 2-amino-4-hydroxy-6-(D-erythro-1,2,3-trihydroxypropyl)-7,8-dihydropteridine glycolaldehyde-lyase (EC 4.1.2.25), no gene assigned. KEGG R03504.
- ATP + 6-hydroxymethyl dihydropterin <-> AMP + H+ + 2-Amino-4-hydroxy-6-hydroxymethyl-7-8-dihydropteridinediphosphate in the cytosol. ATP:2-amino-4-hydroxy-6-hydroxymethyl-7,8-dihydropteridine 6'-pyrophosphotransferase (EC 2.7.6.3), encoded by THA_RS00800. KEGG R03503.
- ABEE + 2-Amino-4-hydroxy-6-hydroxymethyl-7-8-dihydropteridinediphosphate -> PPi + H+ + Dihydropteroate in the cytosol. 2-amino-4-hydroxy-6-hydroxymethyl-7,8-dihydropteridine-diphosphate:4-aminobenzoate 2-amino-4-hydroxydihydropteridine-6-methenyltransferase (EC 2.5.1.15), encoded by THA_RS05665. KEGG R03067.
- ABEE + 6-hydroxymethyl dihydropterin <-> H2O + Dihydropteroate in the cytosol. 2-amino-4-hydroxy-6-hydroxymethyl-7,8-dihydropteridine:4-aminobenzoate 2-amino-4-hydroxydihydropteridine-6-methenyltransferase (EC 2.5.1.15), encoded by THA_RS05665. KEGG R03066.
- ATP + L-Glutamate + Dihydropteroate -> ADP + Phosphate + H+ + Dihydrofolate in the cytosol. 7,8-dihydropteroate:L-glutamate ligase (ADP-forming) (EC 6.3.2.12, 6.3.2.17), no gene assigned. KEGG R02237.